Dummy subsystem in an organism or community that the file does not name
Subsystem of Caccosoma_faecigallinarum_corn_gapFilled_adapted (ParkinsonLab/Chicken_microbiome), a genome-scale metabolic model of an organism or community that the file does not name. It holds 30 reactions and 1 gene.

- H2O + Galactosylglycerol -> Glycerol + Galactose in the cytosol. Galactosylglycerol galactohydrolase (EC 3.2.1.22), encoded by k141_162_7148_5844.
- H2O + Galactinol -> Galactose + L-Inositol in the cytosol. 3-O-alpha-D-Galactosyl-1D-myo-inositol galactohydrolase (EC 3.2.1.22), encoded by k141_162_7148_5844.
- H2O + Epimelibiose -> Galactose + D-Mannose in the cytosol. Epimelibiose galactohydrolase (EC 3.2.1.22), encoded by k141_162_7148_5844.
- H2O + Melibiitol -> Galactose + Sorbitol in the cytosol. Melibiitol galactohydrolase (EC 3.2.1.22), encoded by k141_162_7148_5844.
- H2O + Stachyose -> Galactose + Melitose in the cytosol. a-galactosidase (stachyose) (EC 3.2.1.22), encoded by k141_162_7148_5844.
- H2O + Melitose -> Sucrose + Galactose in the cytosol. Raffinose galactohydrolase (EC 3.2.1.22), encoded by k141_162_7148_5844.
- H2O + Melitose -> Sucrose + beta D-Galactose in the cytosol. Raffinose galactohydrolase (EC 3.2.1.22), encoded by k141_162_7148_5844.
- H2O + Melitose -> Sucrose + alpha-D-Galactose in the cytosol. Raffinose galactohydrolase (EC 3.2.1.22), encoded by k141_162_7148_5844.
- H2O + Digalactosylceramide <-> Galactose + Cerebroside in the cytosol. alpha-galactosidase, putative / melibiase, putative / alpha-D-galactoside galactohydrolase, putative (EC 3.2.1.22), encoded by k141_162_7148_5844.
- H2O + DGDG <-> Galactose + MGDG in the cytosol. alpha-galactosidase, putative / melibiase, putative / alpha-D-galactoside galactohydrolase, putative (EC 3.2.1.22), encoded by k141_162_7148_5844.
- H2O + Manninotriose -> Galactose + Melibiose in the cytosol. rxn03838 (EC 3.2.1.22), encoded by k141_162_7148_5844.
- H2O + Melibiose -> D-Glucose + Galactose in the cytosol. melibiose galactohydrolase (EC 3.2.1.22), encoded by k141_162_7148_5844.
- H2O + Melibiose -> beta-D-Glucose + alpha-D-Galactose in the cytosol. alpha-D-galactosidase (EC 3.2.1.22), encoded by k141_162_7148_5844.
- H2O + Melibiose -> ALPHA-D-GLUCOSE + alpha-D-Galactose in the cytosol. melibiose galactohydrolase (EC 3.2.1.22), encoded by k141_162_7148_5844.
- H2O + Digalactosylceramide -> Galactose + Cerebroside in the cytosol. Digalactosylceramide galactohydrolase (EC 3.2.1.22), encoded by k141_162_7148_5844.
- H2O + DGDG -> Galactose + MGDG in the cytosol. Digalactosyl-diacylglycerol galactohydrolase (EC 3.2.1.22), encoded by k141_162_7148_5844.
- H2O + Galactosylglycerol -> Glycerol + beta D-Galactose in the cytosol. Galactosylglycerol galactohydrolase (EC 3.2.1.22), encoded by k141_162_7148_5844.
- H2O + Galactosylglycerol -> Glycerol + alpha-D-Galactose in the cytosol. Galactosylglycerol galactohydrolase (EC 3.2.1.22), encoded by k141_162_7148_5844.
- H2O + Galactinol -> L-Inositol + beta D-Galactose in the cytosol. 1-alpha-D-Galactosyl-myo-inositol galactohydrolase (EC 3.2.1.22), encoded by k141_162_7148_5844.
- H2O + Galactinol -> L-Inositol + alpha-D-Galactose in the cytosol. 1-alpha-D-Galactosyl-myo-inositol galactohydrolase (EC 3.2.1.22), encoded by k141_162_7148_5844.
- H2O + Epimelibiose -> alpha-D-Galactose + ALPHA-D-MANNOSE in the cytosol. Epimelibiose galactohydrolase (EC 3.2.1.22), encoded by k141_162_7148_5844.
- H2O + Melibiitol -> Sorbitol + beta D-Galactose in the cytosol. Melibiitol galactohydrolase (EC 3.2.1.22), encoded by k141_162_7148_5844.
- H2O + Melibiitol -> Sorbitol + alpha-D-Galactose in the cytosol. Melibiitol galactohydrolase (EC 3.2.1.22), encoded by k141_162_7148_5844.
- H2O + Stachyose -> Melitose + beta D-Galactose in the cytosol. R03634 (EC 3.2.1.22), encoded by k141_162_7148_5844.
- H2O + Stachyose -> Melitose + alpha-D-Galactose in the cytosol. R03634 (EC 3.2.1.22), encoded by k141_162_7148_5844.
- H2O + Digalactosylceramide -> Cerebroside + beta D-Galactose in the cytosol. Digalactosylceramide galactohydrolase (EC 3.2.1.22), encoded by k141_162_7148_5844.
- H2O + Digalactosylceramide -> Cerebroside + alpha-D-Galactose in the cytosol. Digalactosylceramide galactohydrolase (EC 3.2.1.22), encoded by k141_162_7148_5844.
- H2O + 2,3-Di-O-acyl-1-O-(6-O-alpha-D-galactosyl-beta-D-galactosyl)-D- glycerol -> MGDG + beta D-Galactose in the cytosol. Digalactosyl-diacylglycerol galactohydrolase (EC 3.2.1.22), encoded by k141_162_7148_5844.
- H2O + 2,3-Di-O-acyl-1-O-(6-O-alpha-D-galactosyl-beta-D-galactosyl)-D- glycerol -> MGDG + alpha-D-Galactose in the cytosol. Digalactosyl-diacylglycerol galactohydrolase (EC 3.2.1.22), encoded by k141_162_7148_5844.
- H2O + Manninotriose -> Melibiose + alpha-D-Galactose in the cytosol. R05549 (EC 3.2.1.22), encoded by k141_162_7148_5844.